Reactions with no subsystem in Bacteroides caccae (part 1 of 2)
Subsystem of 47678.0 (lanl/friendlyNets), a genome-scale metabolic model of Bacteroides caccae. It holds 229 reactions and 216 genes.

reaction | equation | compartment | EC | gene rule | PMID
rxn10298_c0: palmitoyl-lipoteichoic acid synthesis (n=24), linked, glucose substituted | 24 UDP-glucose + Palmitoyllipoteichoic acid (n=24), linked, unsubstituted <=> 24 UDP + Palmitoyllipoteichoic acid (n=24), linked, glucose substituted | cytosol | 2.4.1.52 | QQT76893.1 | -
rxn05250_c0: FACOAL160(ISO) | fa6 + ATP + CoA => AMP + fa6coa + PPi | cytosol | 6.2.1.3 | QQT76720.1 or QQT78087.1 or QQT78599.1 or QQT78969.1 or QQT76935.1 | -
rxn05457_c0: [Acyl-carrier-protein] acetyltransferase | Myristoyl-ACP + CoA <=> Myristoyl-CoA + ACP | cytosol | - | QQT76568.1 | -
rxn05459_c0: stearyl-ACP:[acyl-carrier-protein] transferase | Octodecanoyl-ACP + CoA + H+ <=> strcoa + ACP | cytosol | 2.3.1.3 | QQT76568.1 or QQT79067.1 | -
rxn08017_c0: acyl-[acyl-carrier-protein] synthetase  (n-C16:1) | hexadecenoate + ATP + ACP => Hexadecenoyl-ACP + PPi + AMP + 2 H+ | cytosol | 6.2.1.20 | QQT78210.1 | -
rxn08020_c0: laurate-[acyl-carrier-protein] ligase | ATP + ddca + ACP => PPi + AMP + H+ + Dodecanoyl-ACP | cytosol | 6.2.1.20 | QQT78210.1 | -
rxn08546_c0: glycerol-3-phosphate acyltransferase (C12:0) | Glycerol-3-phosphate + Dodecanoyl-ACP => 1-dodecanoyl-sn-glycerol 3-phosphate + ACP | cytosol | 2.3.1.15 | QQT78210.1 | -
rxn08015_c0: acyl-[acyl-carrier-protein] synthetase  (n-C14:1) | tetradecenoate + ATP + ACP => PPi + AMP + 2 H+ + Tetradecenoyl-ACP | cytosol | 6.2.1.20 | QQT78210.1 | -
rxn08548_c0: glycerol-3-phosphate acyltransferase (C14:1) | Tetradecenoyl-ACP + 2 H+ + Glycerol-3-phosphate => 1-tetradec-7-enoyl-sn-glycerol 3-phosphate + ACP | cytosol | 2.3.1.15 | QQT78210.1 | -
bio1: biomass | 0.00280616 Heme + 0.00280616 Siroheme + 0.0250106 core oligosaccharide lipid A + 0.00280616 Ca2+ + 0.0311453 Stearoylcardiolipin (B. subtilis) + 0.00280616 Calomide + 0.00280616 Tetrahydrofolate + 0.00280616 Ubiquinone-8 + 0.00280616 Fe2+ + 0.0250106 Peptidoglycan polymer (n subunits) + 0.00280616 Menaquinone 8 + 0.00280616 Riboflavin + 0.00280616 NAD + 40.1102 ATP + 0.219088 L-Glutamate + 0.0908319 UTP + 0.00280616 FMN + 0.00280616 Spermidine + 0.00280616 CoA + 0.0311453 phosphatidylethanolamine dioctadecanoyl + 0.0311453 Phosphatidylglycerol dioctadecanoyl + 0.00280616 Sulfate + 0.427934 L-Alanine + DNA replication + 0.00280616 Mn2+ + 0.00280616 Zn2+ + 0.211073 L-Threonine + 0.00280616 10-Formyltetrahydrofolate + 0.00280616 Pyridoxal phosphate + 0.00280616 BIOT + 0.00280616 ACP + 0.246697 L-Arginine + 0.00280616 S-Adenosyl-L-methionine + 0.0157642 TTP + Protein biosynthesis + 0.135407 GTP + 0.375389 L-Leucine + 0.00280616 GSH + 0.00280616 Co2+ + 0.00280616 Cu2+ + 0.200831 L-Aspartate + 0.184355 L-Proline + 0.0841036 CTP + 0.00280616 2-Demethylmenaquinone 8 + 0.241799 L-Isoleucine + 0.219088 L-Glutamine + 0.00280616 NADP + 0.00280616 5-Methyltetrahydrofolate + 0.50987 Glycine + 0.154519 L-Phenylalanine + RNA transcription + 0.00280616 Putrescine + 0.0162769 dCTP + 0.200831 L-Asparagine + 0.127801 L-Methionine + 0.00280616 UDP-N-acetylglucosamine + 0.0157642 dATP + 0.00280616 Cl- + 0.352233 L-Valine + 0.0250106 Bactoprenyl diphosphate + 0.120677 L-Tyrosine + 0.0472019 L-Tryptophan + 0.0162769 dGTP + 0.00280616 fe3 + 0.0761465 L-Cysteine + 0.00280616 TPP + 0.0792636 L-Histidine + 35.5403 H2O + 0.00280616 FAD + 0.179456 L-Serine + 0.00280616 K+ + 0.285438 L-Lysine + 0.00280616 Mg => 0.00280616 apo-ACP + Biomass + 0.00280616 Dimethylbenzimidazole + 40 ADP + 40 H+ + 0.4846 PPi + 39.9972 Phosphate + 0.0250106 Peptidoglycan polymer (n-1 subunits) + 0.00280616 Cobinamide | cytosol | - | - | -
rxn10199_c0: Peptidoglycan subunit synthesis | Peptidoglycan polymer (n-1 subunits) + Undecaprenyl-diphospho-N-acetylmuramoyl--N-acetylglucosamine-L-ala-D-glu-meso-2-6-diaminopimeloyl-D-ala-D-ala <=> Bactoprenyl diphosphate + Peptidoglycan polymer (n subunits) | cytosol | - | QQT77232.1 or QQT79815.1 | -
rxn13783_c0: DNA replication | => DNA replication | cytosol | - | (QQT78536.1 and QQT78978.1 and QQT79497.1 and QQT78925.1 and QQT78135.1 and QQT78641.1 and QQT76496.1 and QQT76486.1 and QQT79624.1 and QQT77927.1 and QQT79403.1) or QQT77846.1 or QQT79555.1 | -
rxn10270_c0: isohexadecanoyl-Phosphatidylglycerophosphate phosphohydrolase | Diisohexadecanoylphosphatidylglycerophosphate + H2O => Diisohexadecanoylphosphatidylglycerol + Phosphate + H+ | cytosol | 3.1.3.27 | QQT79481.1 | -
rxn12637_c0: aminopeptidase | gly-asp-L + H2O <=> Glycine + L-Aspartate | cytosol | 3.4.13.18 | QQT78689.1 or QQT76762.1 | -
rxn12846_c0: Gly-Phe aminopeptidase | Gly-Phe + H2O <=> L-Phenylalanine + Glycine | cytosol | 3.4.11.2 | QQT78689.1 or QQT76762.1 | -
rxn12641_c0: aminopeptidase | L-alanylglycine + H2O <=> L-Alanine + Glycine | cytosol | 3.4.13.18 | QQT78689.1 or QQT76762.1 | -
rxn12847_c0: Gly-Try aminopeptidase | Gly-Tyr + H2O <=> L-Tyrosine + Glycine | cytosol | 3.4.11.2 | QQT78689.1 or QQT76762.1 | -
rxn12646_c0: aminopeptidase | Gly-Gln + H2O <=> Glycine + L-Glutamine | cytosol | 3.4.13.18 | QQT78689.1 or QQT76762.1 | -
rxn12844_c0: Gly-Cys aminopeptidase | Gly-Cys + H2O <=> Glycine + L-Cysteine | cytosol | 3.4.11.2 | QQT78689.1 or QQT76762.1 | -
rxn12634_c0: methionyl aminopeptidase | gly-glu-L + H2O <=> L-Glutamate + Glycine | cytosol | - | QQT78689.1 or QQT76762.1 | -
rxn01210_c0: 10-Formyltetrahydrofolate:L-glutamate ligase (ADP-forming) | 10-Formyltetrahydrofolate + ATP + L-Glutamate => 10-Formyl-THF-L-glutamate + ADP + Phosphate + H+ | cytosol | 6.3.2.12, 6.3.2.17 | QQT79655.1 and QQT79655.1 | -
rxn12640_c0: methionyl aminopeptidase | ala-L-glu-L + H2O <=> L-Glutamate + L-Alanine | cytosol | - | QQT78689.1 or QQT76762.1 | -
rxn12644_c0: methionyl aminopeptidase | ala-L-Thr-L + H2O <=> L-Threonine + L-Alanine | cytosol | - | QQT78689.1 or QQT76762.1 | -
rxn12639_c0: aminopeptidase | Ala-Gln + H2O <=> L-Alanine + L-Glutamine | cytosol | 3.4.13.18 | QQT78689.1 or QQT76762.1 | -
rxn12633_c0: aminopeptidase | ala-L-asp-L + H2O <=> L-Alanine + L-Aspartate | cytosol | 3.4.13.18 | QQT78689.1 or QQT76762.1 | -
rxn12642_c0: aminopeptidase | Ala-His + H2O <=> L-Alanine + L-Histidine | cytosol | 3.4.13.18 | QQT78689.1 or QQT76762.1 | -
rxn12636_c0: methionyl aminopeptidase | met-L-ala-L + H2O + H+ <=> L-Alanine + L-Methionine | cytosol | - | QQT78689.1 or QQT76762.1 | -
rxn11251_c0: UDP-N-acetylmuramate-alanine ligase | ATP + L-Alanine + UDP-MurNAc => H2O + ADP + Phosphate + UDP-N-acetylmuramoyl-L-alanine | cytosol | - | - | -
rxn07439_c0: L-methionine:thioredoxin-disulfide S-oxidoreductase [L-methionine (R)-S-oxide-forming] | H2O + L-Methionine + trdox <=> L-Methionine (R)-S-oxide + trdrd | cytosol | 1.8.4.14 | QQT79279.1 | -
rxn05733_c0: O3-acetyl-L-serine:thiosulfate 2-amino-2-carboxyethyltransferase (reducing, L-cysteine-forming) | H2S2O3 + O-Acetyl-L-serine + trdrd => Sulfite + Acetate + H+ + L-Cysteine + trdox | cytosol | 2.5.1.47, 2.5.1.49 | QQT78412.1 or QQT79245.1 | -
rxn07438_c0: peptide-methionine:thioredoxin-disulfide S-oxidoreductase | Peptide-L-methionine + H2O + trdox <=> Peptide-L-methionine (R)-S-oxide + trdrd | cytosol | 1.8.4.12 | QQT78774.1 | -
rxn09296_c0: hydrogen peroxide reductase (thioredoxin) | H2O2 + trdrd => 2 H2O + trdox | cytosol | 1.11.1.- | QQT77331.1 | -
rxn12635_c0: aminopeptidase | Gly-Met + H2O <=> Glycine + L-Methionine | cytosol | 3.4.13.18 | QQT78689.1 or QQT76762.1 | -
rxn12845_c0: Gly-Leu aminopeptidase | Gly-Leu + H2O <=> Glycine + L-Leucine | cytosol | 3.4.11.2 | QQT78689.1 or QQT76762.1 | -
rxn12645_c0: methionyl aminopeptidase | gly-asn-L + H2O <=> Glycine + L-Asparagine | cytosol | - | QQT78689.1 or QQT76762.1 | -
rxn09240_c0: Sulfate adenyltransferase | GTP + Sulfate + H2O + ATP => GDP + APS + Phosphate + PPi + H+ | cytosol | - | QQT77095.1 and QQT77096.1 | -
rxn02898_c0: O-Succinylbenzoyl-CoA 1,4-dihydroxy-2-naphthoate-lyase | Succinylbenzoyl-CoA => CoA + 1-4-Dihydroxy-2-naphthoate | cytosol | 4.1.3.36 | QQT77269.1 | -
rxn08084_c0: 1-tetradecanoyl-sn-glycerol 3-phosphate O-acyltransferase (n-C14:0) | 1-tetradecanoyl-sn-glycerol 3-phosphate + H+ + Myristoyl-ACP => 1,2-ditetradecanoyl-sn-glycerol 3-phosphate + ACP | cytosol | 2.3.1.51 | QQT77172.1 | -
rxn08307_c0: CDP-diacylglycerol synthetase (n-C14:0) | CTP + 1,2-ditetradecanoyl-sn-glycerol 3-phosphate => PPi + H+ + CDP-1,2-ditetradecanoylglycerol | cytosol | 2.7.7.41 | QQT77756.1 | -
rxn09206_c0: Phosphatidylserine syntase (n-C14:0) | CDP-1,2-ditetradecanoylglycerol + L-Serine => phosphatidylserine ditetradecanoyl + CMP + 2 H+ | cytosol | 2.7.8.8 | QQT78923.1 | -
rxn09198_c0: Phosphatidylserine decarboxylase (n-C14:0) | 2 H+ + phosphatidylserine ditetradecanoyl => phosphatidylethanolamine ditetradecanoyl + CO2 | cytosol | 4.1.1.65 | QQT78924.1 | -
rxn10225_c0: isohexadecanoyl-phosphatidate cytidylyltransferase | 1,2-diisohexadecanoyl-sn-glycerol 3-phosphate + CTP => PPi + H+ + CDP-1,2-diisohexadecanoylglycerol | cytosol | 2.7.7.41 | QQT77756.1 | -
rxn10231_c0: isohexadecanoyl-CDPdiacylglycerol-serine O-phosphatidyltransferase | CDP-1,2-diisohexadecanoylglycerol + L-Serine => Diisohexadecanoylphosphatidylserine + CMP + 2 H+ | cytosol | 2.7.8.8 | QQT78923.1 | -
rxn10237_c0: isohexadecanoyl-phosphatidylserine decarboxylase | 2 H+ + Diisohexadecanoylphosphatidylserine => Diisohexadecanoylphosphatidylethanolamine + CO2 | cytosol | 4.1.1.65 | QQT78924.1 | -
rxn00816_c0: Lactose galactohydrolase | LACT + H2O <=> Galactose + D-Glucose | cytosol | 3.2.1.108, 3.2.1.23 | QQT79911.1 or QQT79394.1 or QQT78404.1 or QQT77746.1 or QQT78473.1 or QQT77688.1 or QQT78467.1 or QQT77417.1 or QQT78719.1 or QQT78799.1 or QQT78228.1 or QQT79438.1 or QQT77684.1 or QQT77519.1 or QQT78028.1 or QQT77304.1 or QQT76435.1 or QQT78472.1 or QQT78506.1 or QQT77634.1 or QQT79395.1 or QQT78041.1 or QQT78362.1 | -
rxn08934_c0: Maltodextrin glucosidase (maltopentaose) | Maltopentaose + H2O <=> Maltotetraose + D-Glucose | cytosol | - | QQT78474.1 or QQT78349.1 or QQT78550.1 | -
rxn08935_c0: Maltodextrin glucosidase (maltohexaose) | H2O + Maltohexaose <=> D-Glucose + Maltopentaose | cytosol | - | QQT78474.1 or QQT78349.1 or QQT78550.1 | -
rxn00223_c0: D-glucose aldose-ketose-isomerase | D-Glucose <=> D-Fructose | cytosol | 5.3.1.5 | QQT76564.1 | -
rxn00547_c0: ATP:D-fructose 6-phosphotransferase | D-Fructose + ATP => ADP + H+ + D-fructose-6-phosphate | cytosol | 2.7.1.1, 2.7.1.4 | QQT78264.1 or QQT79306.1 | -
rxn00559_c0: D-mannose-6-phosphate aldose-ketose-isomerase | D-mannose-6-phosphate <=> D-fructose-6-phosphate | cytosol | 5.3.1.8 | QQT77105.1 | -
rxn00558_c0: D-glucose-6-phosphate aldose-ketose-isomerase | D-glucose-6-phosphate <=> D-fructose-6-phosphate | cytosol | 5.3.1.9 | QQT79030.1 | -
rxn08129_c0: Amylomaltase (maltohexaose) | Maltose + Maltohexaose <=> Maltoheptaose + D-Glucose | cytosol | 2.4.1.25 | QQT78975.1 | -
rxn08941_c0: Maltodextrin phosphorylase (maltopentaose) | Phosphate + Maltopentaose <=> Glucose-1-phosphate + Maltotetraose | cytosol | - | QQT79696.1 | -
rxn05740_c0: 1,4-alpha-glucan-branching enzyme | Glycogen + Phosphate <=> glycogen(n-1) + Glucose-1-phosphate | cytosol | - | QQT79696.1 | -
rxn08942_c0: Maltodextrin phosphorylase (maltohexaose) | Phosphate + Maltohexaose <=> Glucose-1-phosphate + Maltopentaose | cytosol | - | QQT79696.1 | -
rxn08308_c0: CDP-diacylglycerol synthetase (n-C14:1) | 1,2-ditetradec-7-enoyl-sn-glycerol 3-phosphate + CTP => CDP-1,2-ditetradec-7-enoylglycerol + PPi + H+ | cytosol | 2.7.7.41 | QQT77756.1 | -
rxn09207_c0: Phosphatidylserine syntase (n-C14:1) | L-Serine + CDP-1,2-ditetradec-7-enoylglycerol => CMP + 2 H+ + phosphatidylserine ditetradec-7-enoyl | cytosol | 2.7.8.8 | QQT78923.1 | -
rxn09199_c0: Phosphatidylserine decarboxylase (n-C14:1) | phosphatidylserine ditetradec-7-enoyl + 2 H+ => phosphatidylethanolamine ditetradec-7-enoyl + CO2 | cytosol | 4.1.1.65 | QQT78924.1 | -
rxn05434_c0: 6-methyl-trans-oct-2-enoyl-ACP:NAD+ oxidoreductase (A-specific) | 6-methyl-trans-oct-2-enoyl-ACP + NADH + H+ => 6-methyl-octanoyl-ACP + NAD | cytosol | 1.3.1.0 | QQT77678.1 | -
rxn05386_c0: 5-methyl-3-hydroxy-hexanoyl-ACP hydro-lyase | 5-methyl-3-hydroxy-hexanoyl-ACP <=> 5-methyl-trans-hex-2-enoyl-ACP + H2O | cytosol | 4.2.1.0 | QQT77663.1 | -
rxn05439_c0: 5-methyl-trans-hex-2-enoyl-ACP:NAD+ oxidoreductase (A-specific) | NADH + H+ + 5-methyl-trans-hex-2-enoyl-ACP => 5-methyl-hexanoyl-ACP + NAD | cytosol | 1.3.1.0 | QQT77678.1 | -
rxn08669_c0: Glycerophosphodiester phosphodiesterase (Glycerophosphoglycerol) | Glycerophosphoglycerol + H2O => Glycerol-3-phosphate + Glycerol + H+ | cytosol | 3.1.4.46 | QQT79754.1 | -
rxn08668_c0: Glycerophosphodiester phosphodiesterase (Glycerophosphoserine) | Glycerophosphoserine + H2O <=> L-Serine + H+ + Glycerol-3-phosphate | cytosol | 3.1.4.46 | QQT79754.1 | -
rxn10228_c0: isotetradecanoyl-CDPdiacylglycerol-serine O-phosphatidyltransferase | CDP-1,2-diisotetradecanoylglycerol + L-Serine => Diisotetradecanoylphosphatidylserine + CMP + 2 H+ | cytosol | 2.7.8.8 | QQT78923.1 | -
rxn10234_c0: isotetradecanoyl-phosphatidylserine decarboxylase | 2 H+ + Diisotetradecanoylphosphatidylserine => Diisotetradecanoylphosphatidylethanolamine + CO2 | cytosol | 4.1.1.65 | QQT78924.1 | -
rxn09209_c0: Phosphatidylserine syntase (n-C16:1) | CDP-1,2-dihexadec-9-enoylglycerol + L-Serine => phosphatidylserine dihexadec-9-enoyl + CMP + 2 H+ | cytosol | 2.7.8.8 | QQT78923.1 | -
rxn09201_c0: Phosphatidylserine decarboxylase (n-C16:1) | 2 H+ + phosphatidylserine dihexadec-9-enoyl => phosphatidylethanolamine dihexadec-9enoyl + CO2 | cytosol | 4.1.1.65 | QQT78924.1 | -
rxn10230_c0: anteisopentadecanoyl-CDPdiacylglycerol-serine O-phosphatidyltransferase | CDP-1,2-dianteisopentadecanoylglycerol + L-Serine => Dianteisopentadecanoylphosphatidylserine + CMP + 2 H+ | cytosol | 2.7.8.8 | QQT78923.1 | -
rxn10236_c0: anteisopentadecanoyl-phosphatidylserine decarboxylase | 2 H+ + Dianteisopentadecanoylphosphatidylserine => Dianteisopentadecanoylphosphatidylethanolamine + CO2 | cytosol | 4.1.1.65 | QQT78924.1 | -
rxn10227_c0: anteisoheptadecanoyl-CDPdiacylglycerol-serine O-phosphatidyltransferase | CDP-1,2-dianteisoheptadecanoylglycerol + L-Serine => Dianteisoheptadecanoylphosphatidylserine + CMP + 2 H+ | cytosol | 2.7.8.8 | QQT78923.1 | -
rxn10233_c0: anteisoheptadecanoyl-phosphatidylserine decarboxylase | 2 H+ + Dianteisoheptadecanoylphosphatidylserine => Dianteisoheptadecanoylphosphatidylethanolamine + CO2 | cytosol | 4.1.1.65 | QQT78924.1 | -
rxn09210_c0: Phosphatidylserine syntase (n-C18:0) | L-Serine + CDP-1,2-dioctadecanoylglycerol => CMP + 2 H+ + phosphatidylserine dioctadecanoyl | cytosol | 2.7.8.8 | QQT78923.1 | -
rxn09202_c0: Phosphatidylserine decarboxylase (n-C18:0) | phosphatidylserine dioctadecanoyl + 2 H+ => phosphatidylethanolamine dioctadecanoyl + CO2 | cytosol | 4.1.1.65 | QQT78924.1 | -
rxn09205_c0: Phosphatidylserine syntase (n-C12:0) | L-Serine + CDP-1,2-didodecanoylglycerol => CMP + 2 H+ + phosphatidylserine didodecanoyl | cytosol | 2.7.8.8 | QQT78923.1 | -
rxn09197_c0: Phosphatidylserine decarboxylase (n-C12:0) | phosphatidylserine didodecanoyl + 2 H+ => phosphatidylethanolamine didodecanoyl + CO2 | cytosol | 4.1.1.65 | QQT78924.1 | -
rxn10229_c0: isopentadecanoyl-CDPdiacylglycerol-serine O-phosphatidyltransferase | CDP-1,2-diisopentadecanoylglycerol + L-Serine => CMP + 2 H+ + Diisopentadecanoylphosphatidylserine | cytosol | 2.7.8.8 | QQT78923.1 | -
rxn10235_c0: isopentadecanoyl-phosphatidylserine decarboxylase | Diisopentadecanoylphosphatidylserine + 2 H+ => Diisopentadecanoylphosphatidylethanolamine + CO2 | cytosol | 4.1.1.65 | QQT78924.1 | -
rxn10226_c0: isoheptadecanoyl-CDPdiacylglycerol-serine O-phosphatidyltransferase | CDP-1,2-diisoheptadecanoylglycerol + L-Serine => Diisoheptadecanoylphosphatidylserine + CMP + 2 H+ | cytosol | 2.7.8.8 | QQT78923.1 | -
rxn10232_c0: isoheptadecanoyl-phosphatidylserine decarboxylase | 2 H+ + Diisoheptadecanoylphosphatidylserine => Diisoheptadecanoylphosphatidylethanolamine + CO2 | cytosol | 4.1.1.65 | QQT78924.1 | -
rxn09211_c0: Phosphatidylserine syntase (n-C18:1) | L-Serine + CDP-1,2-dioctadec-11-enoylglycerol => phosphatidylserine dioctadec-11-enoyl + CMP + 2 H+ | cytosol | 2.7.8.8 | QQT78923.1 | -
rxn09203_c0: Phosphatidylserine decarboxylase (n-C18:1) | 2 H+ + phosphatidylserine dioctadec-11-enoyl => phosphatidylethanolamine dioctadec-11-enoyl + CO2 | cytosol | 4.1.1.65 | QQT78924.1 | -
rxn09208_c0: Phosphatidylserine syntase (n-C16:0) | L-Serine + CDP-1,2-dihexadecanoylglycerol => CMP + 2 H+ + phosphatidylserine dihexadecanoyl | cytosol | 2.7.8.8 | QQT78923.1 | -
rxn09200_c0: Phosphatidylserine decarboxylase (n-C16:0) | phosphatidylserine dihexadecanoyl + 2 H+ => phosphatidylethanolamine dihexadecanoyl + CO2 | cytosol | 4.1.1.65 | QQT78924.1 | -
rxn08549_c0: glycerol-3-phosphate acyltransferase (C16:0) | Palmitoyl-ACP + 2 H+ + Glycerol-3-phosphate => 1-hexadecanoyl-sn-glycerol 3-phosphate + ACP | cytosol | 2.3.1.15 | QQT78210.1 | -
rxn09113_c0: Phosphatidylglycerol synthase (n-C18:0) | Glycerol-3-phosphate + CDP-1,2-dioctadecanoylglycerol => CMP + Phosphatidylglycerophosphate dioctadecanoyl | cytosol | 2.7.8.5 | - | -
rxn09106_c0: phosphatidylglycerol phosphate phosphatase (n-C18:0) | Phosphatidylglycerophosphate dioctadecanoyl + H2O => Phosphatidylglycerol dioctadecanoyl + Phosphate + H+ | cytosol | 3.1.3.27 | QQT79481.1 | -
rxn10336_c0: stearoyl-cardiolipin synthase | 2 Phosphatidylglycerol dioctadecanoyl => Glycerol + Stearoylcardiolipin (B. subtilis) | cytosol | - | - | -
rxn08971_c0: NADH dehydrogenase (menaquinone-8 & 0 protons) | Menaquinone 8 + NADH + H+ => Menaquinol 8 + NAD | cytosol | 1.6.5.3 | QQT78788.1 or QQT79470.1 | -
rxn05390_c0: 7-methyl-3-hydroxy-octanoyl-ACP hydro-lyase | 7-methyl-3-hydroxy-octanoyl-ACP <=> H2O + 7-methyl-trans-oct-2-enoyl-ACP | cytosol | 4.2.1.0 | QQT77663.1 | -
rxn05440_c0: 7-methyl-trans-oct-2-enoyl-ACP:NAD+ oxidoreductase (A-specific) | NADH + 7-methyl-trans-oct-2-enoyl-ACP + H+ => NAD + 7-methyl-octanoyl-ACP | cytosol | 1.3.1.0 | QQT77678.1 | -
rxn05437_c0: 12-methyl-trans-tetra-dec-2-enoyl-ACP:NAD+ oxidoreductase (A-specific) | 12-methyl-trans-tetra-dec-2-enoyl-ACP + NADH + H+ => 12-methyl-tetra-decanoyl-ACP + NAD | cytosol | 1.3.1.0 | QQT77678.1 | -
rxn09265_c0: Spermidine acetyltransferase (N8) | Acetyl-CoA + Spermidine => N8-Acetylspermidine + CoA + H+ | cytosol | 2.3.1.57 | QQT76847.1 | -
rxn03264_c0: ATP:L-selenomethione S-adenosyltransferase | Selenomethionine + H2O + ATP => Se-Adenosylselenomethionine + Phosphate + PPi + H+ | cytosol | 2.5.1.6 | QQT78327.1 | -
rxn10060_c0: NAD kinase (dTTP) | TTP + NAD => dTDP + NADP + H+ | cytosol | 2.7.1.23 | QQT77860.1 | -
rxn12638_c0: methionyl aminopeptidase | gly-pro-L + H2O => Glycine + L-Proline | cytosol | - | QQT78689.1 or QQT76762.1 | -
rxn13741_c0: proline oxidase | L-Proline + Ubiquinone-8 => H+ + 1-Pyrroline-5-carboxylate + Ubiquinol-8 | cytosol | 1.5.1.2 | QQT78408.1 | -
rxn09105_c0: phosphatidylglycerol phosphate phosphatase (n-C16:1) | Phosphatidylglycerophosphate dihexadec-9-enoyl + H2O => Phosphatidylglycerol dihexadec-9-enoyl + Phosphate + H+ | cytosol | 3.1.3.27 | QQT79481.1 | -
rxn05248_c0: FACOAL150(anteiso) | fa4 + ATP + CoA => fa4coa + PPi + AMP | cytosol | 6.2.1.3 | QQT76720.1 or QQT78087.1 or QQT78599.1 or QQT78969.1 or QQT76935.1 | -
rxn10222_c0: isotetradecanoyl-phosphatidate cytidylyltransferase | 1,2-diisotetradecanoyl-sn-glycerol 3-phosphate + CTP => PPi + H+ + CDP-1,2-diisotetradecanoylglycerol | cytosol | 2.7.7.41 | QQT77756.1 | -
rxn08078_c0: N-Acetyl-D-glucosamine(anhydrous)N-Acetylmuramyl-tetrapeptide beta -1,4-N-acetylglucosaminidase | N-Acetyl-D-glucosamine(anhydrous)N-Acetylmuramyl-tetrapeptide + H2O <=> N-Acetyl-D-glucosamine + 1,6-anhydrous-N-Acetylmuramyl-tetrapeptide | cytosol | - | QQT77439.1 | -
rxn08124_c0: anhydrous-N-Acetylmuramyl-tetrapeptide amidase | H2O + 1,6-anhydrous-N-Acetylmuramyl-tetrapeptide <=> L-alanine-D-glutamate-meso-2,6-diaminoheptanedioate-D-alanine + 1,6-anhydrous-N-Acetylmuramate | cytosol | - | QQT77426.1 or QQT78980.1 or QQT79487.1 | -
rxn08076_c0: N-Acetyl-D-glucosamine(anhydrous)N-Acetylmuramyl-tetrapeptide amidase | H2O + N-Acetyl-D-glucosamine(anhydrous)N-Acetylmuramyl-tetrapeptide <=> L-alanine-D-glutamate-meso-2,6-diaminoheptanedioate-D-alanine + N-Acetyl-D-glucosamine(anhydrous)N-Acetylmuramic acid | cytosol | - | QQT77426.1 or QQT78980.1 or QQT79487.1 | -
rxn08073_c0: N-Acetyl-D-glucosamine(anhydrous)N-Acetylmuramyl-tripeptide amidase | N-Acetyl-D-glucosamine(anhydrous)N-Acetylmuramyl-tripeptide + H2O <=> L-alanine-D-glutamate-meso-2,6-diaminoheptanedioate + N-Acetyl-D-glucosamine(anhydrous)N-Acetylmuramic acid | cytosol | - | QQT77426.1 or QQT78980.1 or QQT79487.1 | -
rxn08123_c0: anhydrous-N-Acetylmuramyl-tripeptide amidase | 1,6-anhydrous-N-Acetylmuramyl-tripeptide + H2O <=> 1,6-anhydrous-N-Acetylmuramate + L-alanine-D-glutamate-meso-2,6-diaminoheptanedioate | cytosol | - | QQT77426.1 or QQT78980.1 or QQT79487.1 | -
rxn05435_c0: 8-methyl-trans-dec-2-enoyl-ACP:NAD+ oxidoreductase (A-specific) | 8-methyl-trans-dec-2-enoyl-ACP + NADH + H+ => 8-methyl-decanoyl-ACP + NAD | cytosol | 1.3.1.0 | QQT77678.1 | -
rxn05450_c0: 14-methyl-trans-pentadec-2-enoyl-ACP:NAD+ oxidoreductase (A-specific) | 14-methyl-trans-pentadec-2-enoyl-ACP + NADH + H+ => 14-methyl-pentadecanoyl-ACP + NAD | cytosol | 1.3.1.0 | QQT77678.1 | -
rxn05443_c0: 13-methyl-trans-tetra-dec-2-enoyl-ACP:NAD+ oxidoreductase (A-specific) | 13-methyl-trans-tetra-dec-2-enoyl-ACP + NADH + H+ => 13-methyl-tetra-decanoyl-ACP + NAD | cytosol | 1.3.1.0 | QQT77678.1 | -
rxn03406_c0: Undecaprenyl-diphospho-N-acetylmuramoyl-(N-acetylglucosamine)- | Undecaprenyl-diphospho-N-acetylmuramoyl-(N-acetylglucosamine)-L-alanyl-D-glutamyl-L-lysyl-D-alanyl-D-alanine + ATP + NH3 => Undecaprenyl-diphospho-N-acetylmuramoyl-(N-acetylglucosamine)-L-alanyl-D-glutaminyl-L-lysyl-D-alanyl-D-alanine + ADP + Phosphate + H+ | cytosol | 6.3.1.2 | QQT76574.1 | -
rxn00609_c0: myo-Inositol-1-phosphate synthase | Inositol 1-phosphate <=> D-glucose-6-phosphate | cytosol | - | QQT79480.1 | -
rxn05448_c0: 10-methyl-trans-undec-2-enoyl-ACP:NAD+ oxidoreductase (A-specific) | 10-methyl-trans-undec-2-enoyl-ACP + NADH + H+ => 10-methyl-undecanoyl-ACP + NAD | cytosol | 1.3.1.0 | QQT77678.1 | -
rxn05446_c0: 6-methyl-trans-hept-2-enoyl-ACP:NAD+ oxidoreductase (A-specific) | 6-methyl-trans-hept-2-enoyl-ACP + NADH + H+ => 6-methyl-heptanoyl-ACP + NAD | cytosol | 1.3.1.0 | QQT77678.1 | -
rxn05398_c0: 11-methyl-3-hydroxy-dodecanoyl-ACP hydro-lyase | 11-methyl-3-hydroxy-dodecanoyl-ACP <=> 11-methyl-trans-dodec-2-enoyl-ACP + H2O | cytosol | 4.2.1.0 | QQT77663.1 | -
rxn05442_c0: 11-methyl-trans-dodec-2-enoyl-ACP:NAD+ oxidoreductase (A-specific) | NADH + H+ + 11-methyl-trans-dodec-2-enoyl-ACP => 11-methyl-dodecanoyl-ACP + NAD | cytosol | 1.3.1.0 | QQT77678.1 | -
rxn09562_c0: guanylate kinase (GMP:dATP) | H+ + dATP + GMP <=> GDP + dADP | cytosol | - | QQT79118.1 | -
rxn13784_c0: RNA transcription | => RNA transcription | cytosol | - | (QQT78662.1 or QQT78661.1) and QQT78320.1 and QQT78212.1 and QQT79684.1 and QQT78695.1 and (QQT78662.1 or QQT78661.1) and QQT78158.1 and QQT78300.1 | -